iSlop (maureencarey/paradigm): Inorganic Ion Transport and Metabolism
Organism: an organism or community that the file does not name
6 reactions and 1 gene.
The model file names no subsystems; reactions are grouped by the subsystem or pathway that their identifiers have in BiGG, VMH, KEGG or MetaCyc, so a group may be only a fragment of its pathway.

- 4 Fe2+ + 4 H+ + O2 -> 4 Iron (Fe3+) + 2 H2O in the cytoplasm. Ferroxidase (EC 1.16.3.1), encoded by SLOPH_2299.
- ATP [cytoplasm] + Ferric 2,3-dihydroxybenzoylserine [extracellular] + H2O [cytoplasm] -> ADP [cytoplasm] + Ferric 2,3-dihydroxybenzoylserine [cytoplasm] + H+ [cytoplasm] + Phosphate [cytoplasm]. Ferric 2,3-dihydroxybenzoylserine transport via ABC system (periplasm), no gene assigned.
- ATP [cytoplasm] + Cu+ [cytoplasm] + H2O [cytoplasm] -> ADP [cytoplasm] + Cu+ [extracellular] + H+ [cytoplasm] + Phosphate [cytoplasm]. Copper (Cu +1) ABC transporter (periplasm) (EC 3.6.3.54), no gene assigned.
- ATP [cytoplasm] + Fe-enterobactin [extracellular] + H2O [cytoplasm] -> ADP [cytoplasm] + Fe-enterobactin [cytoplasm] + H+ [cytoplasm] + Phosphate [cytoplasm]. Fe-enterobactin transport via ABC system (periplasm) (EC 3.6.3.34), no gene assigned.
- ATP [cytoplasm] + H2O [cytoplasm] + Mercury charged 2 [cytoplasm] -> ADP [cytoplasm] + H+ [cytoplasm] + Mercury charged 2 [extracellular] + Phosphate [cytoplasm]. Mercury (Hg+2) ABC transporter (periplasm), no gene assigned.
- ATP [cytoplasm] + H2O [cytoplasm] + Tungstate [extracellular] -> ADP [cytoplasm] + H+ [cytoplasm] + Phosphate [cytoplasm] + Tungstate [cytoplasm]. Tungstate transport via ABC system (periplasm) (EC 3.6.3.55), no gene assigned.